A KEGG organism pathway
Organism: Malacoplasma iowae (Prokaryotes > Bacteria > Mycoplasmatota > Malacoplasma) (part 2 of 2)
Derived from the reference map by orthology, which does not show that the pathway is active here.

[Further reactions]
2-trans,6-trans-Farnesal <=> Farnesoic acid. 2-trans,6-trans-Farnesal + NAD+ + H2O <=> Farnesoic acid + NADH + H+ (R08146, EC 1.2.1.3). Catalysed by aldehyde dehydrogenase (NAD+): EER00_00720, EER00_01560.
S-Adenosyl-L-homocysteine <=> S-Ribosyl-L-homocysteine. S-Adenosyl-L-homocysteine + H2O <=> S-Ribosyl-L-homocysteine + Adenine (R00194, EC 3.2.2.9). Catalysed by adenosylhomocysteine nucleosidase: mtnN.
Carbamoyl phosphate <=> L-Citrulline. Carbamoyl phosphate + L-Ornithine <=> Orthophosphate + L-Citrulline (R01398, EC 2.1.3.3). Catalysed by ornithine carbamoyltransferase: argF (EER00_03345).
Reduced FMN <=> FMN. Reduced FMN + NAD+ <=> FMN + NADH + H+ (R05705, EC 1.5.1.39). Catalysed by FMN reductase [NAD(P)H]: EER00_01505.
Ascorbate <=> L-Ascorbate 6-phosphate. Protein N(pi)-phospho-L-histidine + Ascorbate <=> Protein histidine + L-Ascorbate 6-phosphate (R07671, EC 2.7.1.194). Catalysed by ascorbate PTS system EIIA or EIIAB component: EER00_00220, EER00_05310; ascorbate PTS system EIIB component: EER00_00225, EER00_05315; ascorbate PTS system EIIC component: EER00_00230.
3-Aminopropanal <=> beta-Alanine. 3-Aminopropanal + NAD+ + H2O <=> beta-Alanine + NADH + H+ (R00904, EC 1.2.1.3). Catalysed by aldehyde dehydrogenase (NAD+): EER00_00720, EER00_01560.
N4-Acetylaminobutanal <=> 4-Acetamidobutanoate. N4-Acetylaminobutanal + NAD+ + H2O <=> 4-Acetamidobutanoate + NADH + H+ (R05050, EC 1.2.1.3). Catalysed by aldehyde dehydrogenase (NAD+): EER00_00720, EER00_01560.
(S)-1-Pyrroline-5-carboxylate <=> L-Proline. L-Proline + NADP+ <=> (S)-1-Pyrroline-5-carboxylate + NADPH + H+ (R01251, EC 1.5.1.2). Catalysed by pyrroline-5-carboxylate reductase: proC (EER00_04815).
Dihydrolipoylprotein <=> Lipoylprotein. Dihydrolipoylprotein + NAD+ <=> Lipoylprotein + NADH + H+ (R03815, EC 1.8.1.4). Catalysed by dihydrolipoyl dehydrogenase: lpdA.
UDP-alpha-D-galactose <=> UDP-glucose. UDP-glucose <=> UDP-alpha-D-galactose (R00291, EC 5.1.3.2). Catalysed by UDP-glucose 4-epimerase: galE (EER00_03085).
1-Acyl-sn-glycerol 3-phosphate <=> Phosphatidate. Phosphatidate + CoA <=> 1-Acyl-sn-glycerol 3-phosphate + Acyl-CoA (R02241, EC 2.3.1.51). Catalysed by 1-acyl-sn-glycerol-3-phosphate acyltransferase: EER00_03960.
2,5-Dioxopentanoate <=> 2-Oxoglutarate. 2,5-Dioxopentanoate + NADP+ + H2O <=> 2-Oxoglutarate + NADPH + H+ (R00264, EC 1.2.1.3). Catalysed by aldehyde dehydrogenase (NAD+): EER00_00720, EER00_01560.
(S)-1-Pyrroline-5-carboxylate <=> L-Proline. L-Proline + NAD+ <=> (S)-1-Pyrroline-5-carboxylate + NADH + H+ (R01248, EC 1.5.1.2). Catalysed by pyrroline-5-carboxylate reductase: proC.
Hexadecanoic acid <=> Palmitoyl-CoA. ATP + Hexadecanoic acid + CoA <=> AMP + Palmitoyl-CoA + Diphosphate (R01280, EC 6.2.1.3). Catalysed by long-chain-fatty-acid---CoA ligase: EER00_02310.
2-Oxoadipate <=> Glutaryl-CoA. 2-Oxoadipate + CoA + NAD+ <=> Glutaryl-CoA + CO2 + NADH + H+ (R01933, EC 1.2.1.-). Catalysed by dihydrolipoyl dehydrogenase: lpdA.
Octanoic acid <=> [Lipoyl-carrier protein E2]-N6-octanoyl-L-lysine. ATP + Octanoic acid + Lipoyl-carrier protein E2 <=> [Lipoyl-carrier protein E2]-N6-octanoyl-L-lysine + AMP + Diphosphate (R12429, EC 6.3.1.20). Catalysed by lipoate---protein ligase: EER00_00375.
CoA <=> Acyl-carrier protein. CoA + Apo-[acyl-carrier protein] <=> Adenosine 3',5'-bisphosphate + Acyl-carrier protein (R01625, EC 2.7.8.7). Catalysed by holo-[acyl-carrier protein] synthase: EER00_03820.
Propanoyl-CoA <=> Propanoyl phosphate. Propanoyl-CoA + Orthophosphate <=> Propanoyl phosphate + CoA (R00921, EC 2.3.1.8). Catalysed by phosphate acetyltransferase: pta.
Ammonia <=> Carbamoyl phosphate. ATP + Ammonia + HCO3- <=> ADP + Carbamoyl phosphate + H2O (R00150, EC 2.7.2.2). Catalysed by carbamate kinase: EER00_03350.
Acetaldehyde <=> Acetate. Acetaldehyde + NAD+ + H2O <=> Acetate + NADH + H+ (R00710, EC 1.2.1.3). Catalysed by aldehyde dehydrogenase (NAD+): EER00_00720, EER00_01560.
Pyruvate <=> (S)-Lactate. (S)-Lactate + NAD+ <=> Pyruvate + NADH + H+ (R00703, EC 1.1.1.27). Catalysed by L-lactate dehydrogenase: EER00_03625.
Phosphoenolpyruvate <=> Pyruvate. Nucleoside triphosphate + Pyruvate <=> NDP + Phosphoenolpyruvate (R02320, EC 2.7.1.40). Catalysed by pyruvate kinase: pyk.
2-Oxoglutarate <=> Succinyl-CoA. 2-Oxoglutarate + CoA + NAD+ <=> Succinyl-CoA + CO2 + NADH + H+ (R08549, EC 1.2.1.105). Catalysed by dihydrolipoyl dehydrogenase: lpdA.
(3S)-Citramalyl-CoA <=> Itaconyl-CoA. (3S)-Citramalyl-CoA <=> Itaconyl-CoA + H2O (R02491, EC 4.2.1.56). Catalysed by itaconyl-CoA hydratase: EER00_03360.
(S)-3-Hydroxyisobutyrate <=> (S)-Methylmalonate semialdehyde. (S)-3-Hydroxyisobutyrate + NAD+ <=> (S)-Methylmalonate semialdehyde + NADH + H+ (R05066, EC 1.1.1.31). Catalysed by 3-hydroxyisobutyrate dehydrogenase: EER00_02300.
(S)-Methylmalonate semialdehyde <=> Methylmalonate. (S)-Methylmalonate semialdehyde + NAD+ + H2O <=> Methylmalonate + NADH + H+ (R03869, EC 1.2.1.3). Catalysed by aldehyde dehydrogenase (NAD+): EER00_00720, EER00_01560.
Itaconate <=> Itaconyl-CoA. Succinyl-CoA + Itaconate <=> Succinate + Itaconyl-CoA (R02407, EC 2.8.3.-). Catalysed by itaconate CoA-transferase: EER00_03355.
GTP <=> Guanosine 3'-diphosphate 5'-triphosphate. ATP + GTP <=> AMP + Guanosine 3'-diphosphate 5'-triphosphate (R00429, EC 2.7.6.5). Catalysed by GTP diphosphokinase / guanosine-3',5'-bis(diphosphate) 3'-diphosphatase: EER00_02120.
Guanosine 3',5'-bis(diphosphate) <=> GDP. Guanosine 3',5'-bis(diphosphate) + H2O <=> GDP + Diphosphate (R00336, EC 3.1.7.2). Catalysed by GTP diphosphokinase / guanosine-3',5'-bis(diphosphate) 3'-diphosphatase: EER00_02120.
GDP <=> GTP. GTP + Pyruvate <=> GDP + Phosphoenolpyruvate (R00430, EC 2.7.1.40). Catalysed by pyruvate kinase: pyk.
Guanine <=> GMP. GMP + Diphosphate <=> Guanine + 5-Phospho-alpha-D-ribose 1-diphosphate (R01229, EC 2.4.2.8). Catalysed by hypoxanthine phosphoribosyltransferase: EER00_00080, hpt (EER00_01715), hpt (EER00_03385), EER00_05235.
Xanthine <=> Xanthosine 5'-phosphate. Xanthosine 5'-phosphate + Diphosphate <=> Xanthine + 5-Phospho-alpha-D-ribose 1-diphosphate (R02142, EC 2.4.2.8). Catalysed by hypoxanthine phosphoribosyltransferase: EER00_00080, hpt, EER00_05235.
Xanthosine <=> Xanthine. Xanthosine + Orthophosphate <=> Xanthine + alpha-D-Ribose 1-phosphate (R02297, EC 2.4.2.1). Catalysed by purine-nucleoside phosphorylase: deoD.
dGTP <=> dGMP. dGTP + H2O <=> dGMP + Diphosphate (R01855, EC 3.6.1.-). Catalysed by XTP/dITP diphosphohydrolase: rdgB (EER00_02885).
Deoxyguanosine <=> Guanine. Deoxyguanosine + Orthophosphate <=> Guanine + 2-Deoxy-D-ribose 1-phosphate (R01969, EC 2.4.2.1). Catalysed by purine-nucleoside phosphorylase: deoD.
GTP <=> dGTP. GTP + Formate <=> dGTP + CO2 + H2O (R11633, EC 1.1.98.6). Catalysed by ribonucleoside-triphosphate reductase (formate): nrdD (EER00_00965).
Dihydrofolate <=> Folate. Dihydrofolate + NAD+ <=> Folate + NADH + H+ (R02235, EC 1.5.1.3). Catalysed by dihydrofolate reductase: EER00_00670.
Folate <=> Tetrahydrofolate. Tetrahydrofolate + 2 NAD+ <=> Folate + 2 NADH + 2 H+ (R00937, EC 1.5.1.3). Catalysed by dihydrofolate reductase: EER00_00670.
Tetrahydrofolate <=> 10-Formyltetrahydrofolate. L-Methionyl-tRNA + 10-Formyltetrahydrofolate <=> Tetrahydrofolate + N-Formylmethionyl-tRNA (R03940, EC 2.1.2.9). Catalysed by methionyl-tRNA formyltransferase: fmt (EER00_04025).
Folate <=> Tetrahydrofolate. Tetrahydrofolate + 2 NADP+ <=> Folate + 2 NADPH + 2 H+ (R00940, EC 1.5.1.3). Catalysed by dihydrofolate reductase: EER00_00670.
Dihydrofolate <=> Folate. Dihydrofolate + NADP+ <=> Folate + NADPH + H+ (R02236, EC 1.5.1.3). Catalysed by dihydrofolate reductase: EER00_00670.
Adenosine <=> Adenine. Adenosine + Orthophosphate <=> Adenine + alpha-D-Ribose 1-phosphate (R01561, EC 2.4.2.1). Catalysed by purine-nucleoside phosphorylase: deoD.
AMP <=> Adenine. AMP + Diphosphate <=> Adenine + 5-Phospho-alpha-D-ribose 1-diphosphate (R00190, EC 2.4.2.7). Catalysed by adenine phosphoribosyltransferase: EER00_02110.
dATP <=> dADP. dATP + Pyruvate <=> dADP + Phosphoenolpyruvate (R01138, EC 2.7.1.40). Catalysed by pyruvate kinase: pyk.
dADP <=> dAMP. ATP + dAMP <=> ADP + dADP (R01547, EC 2.7.4.3). Catalysed by adenylate kinase: EER00_03765.
Deoxyadenosine <=> Adenine. Deoxyadenosine + Orthophosphate <=> Adenine + 2-Deoxy-D-ribose 1-phosphate (R02557, EC 2.4.2.1). Catalysed by purine-nucleoside phosphorylase: deoD.
ATP <=> dATP. ATP + Formate <=> dATP + CO2 + H2O (R11634, EC 1.1.98.6). Catalysed by ribonucleoside-triphosphate reductase (formate): nrdD.
1-(5'-Phosphoribosyl)-5-amino-4-imidazolecarboxamide <=> 5-Amino-4-imidazolecarboxyamide. 1-(5'-Phosphoribosyl)-5-amino-4-imidazolecarboxamide + Diphosphate <=> 5-Amino-4-imidazolecarboxyamide + 5-Phospho-alpha-D-ribose 1-diphosphate (R04378, EC 2.4.2.7). Catalysed by adenine phosphoribosyltransferase: EER00_02110.
Hypoxanthine <=> Deoxyinosine. Deoxyinosine + Orthophosphate <=> Hypoxanthine + 2-Deoxy-D-ribose 1-phosphate (R02748, EC 2.4.2.1). Catalysed by purine-nucleoside phosphorylase: deoD.
IMP <=> Hypoxanthine. IMP + Diphosphate <=> Hypoxanthine + 5-Phospho-alpha-D-ribose 1-diphosphate (R01132, EC 2.4.2.8). Catalysed by hypoxanthine phosphoribosyltransferase: EER00_00080, hpt, EER00_05235.
Dimethylallyl diphosphate <=> tRNA containing 6-isopentenyladenosine. Dimethylallyl diphosphate + tRNA adenine <=> Diphosphate + tRNA containing 6-isopentenyladenosine (R01122, EC 2.5.1.75). Catalysed by tRNA dimethylallyltransferase: miaA (EER00_04180).
2-Oxobutanoate <=> Propanoyl-CoA. 2 Oxidized ferredoxin + 2-Oxobutanoate + CoA <=> 2 Reduced ferredoxin + Propanoyl-CoA + CO2 + 2 H+ (R01199, EC 1.2.7.1). Catalysed by pyruvate ferredoxin oxidoreductase gamma subunit: EER00_01175.
D-Fructose 1-phosphate <=> Glycerone phosphate. D-Fructose 1-phosphate <=> Glycerone phosphate + D-Glyceraldehyde (R02568, EC 4.1.2.13). Catalysed by fructose-bisphosphate aldolase, class II: fba.
D-Fructose 1-phosphate <=> D-Fructose 1,6-bisphosphate. ATP + D-Fructose 1-phosphate <=> ADP + D-Fructose 1,6-bisphosphate (R13203, EC 2.7.1.56). Catalysed by 1-phosphofructokinase: EER00_01160.
D-Fructose <=> D-Fructose 1-phosphate. Protein N(pi)-phospho-L-histidine + D-Fructose <=> Protein histidine + D-Fructose 1-phosphate (R03232, EC 2.7.1.202). Catalysed by fructose PTS system EIIBC or EIIC component: EER00_01165.
alpha-D-Glucose 6-phosphate <=> alpha-D-Glucose. Protein N(pi)-phospho-L-histidine + D-Glucose <=> Protein histidine + alpha-D-Glucose 6-phosphate (R02738, EC 2.7.1.199). Catalysed by glucose PTS system EIICB or EIICBA component: EER00_02435; glucose PTS system EIICBA or EIICB component: EER00_02000.
Cytidine <=> Uridine. Cytidine + H2O <=> Uridine + Ammonia (R01878, EC 3.5.4.5). Catalysed by cytidine deaminase: cdd (EER00_04230).
CDP <=> CMP. ATP + CMP <=> ADP + CDP (R00512, EC 2.7.4.25). Catalysed by CMP/dCMP kinase: cmk (EER00_02500).
dUDP <=> dUMP. ATP + dUMP <=> ADP + dUDP (R02098, EC 2.7.4.9). Catalysed by dTMP kinase: tmk.
dUTP <=> UTP. UTP + Formate <=> dUTP + CO2 + H2O (R11635, EC 1.1.98.6). Catalysed by ribonucleoside-triphosphate reductase (formate): nrdD.
CTP <=> dCTP. CTP + Formate <=> dCTP + CO2 + H2O (R11636, EC 1.1.98.6). Catalysed by ribonucleoside-triphosphate reductase (formate): nrdD.
Hydroxyproline <=> L-1-Pyrroline-3-hydroxy-5-carboxylate. Hydroxyproline + NAD+ <=> L-1-Pyrroline-3-hydroxy-5-carboxylate + NADH + H+ (R03291, EC 1.5.1.2). Catalysed by pyrroline-5-carboxylate reductase: proC.
Hydroxyproline <=> L-1-Pyrroline-3-hydroxy-5-carboxylate. Hydroxyproline + NADP+ <=> L-1-Pyrroline-3-hydroxy-5-carboxylate + NADPH + H+ (R03293, EC 1.5.1.2). Catalysed by pyrroline-5-carboxylate reductase: proC.
UMP <=> Uracil. UMP + Diphosphate <=> Uracil + 5-Phospho-alpha-D-ribose 1-diphosphate (R00966, EC 2.4.2.9). Catalysed by uracil phosphoribosyltransferase: upp (EER00_03410); pyrimidine operon attenuation protein / uracil phosphoribosyltransferase: pyrR (EER00_00910).
Thiamin diphosphate <=> Thiamin monophosphate. Thiamin diphosphate + H2O <=> Thiamin monophosphate + Orthophosphate (R00615, EC 3.6.1.-). Catalysed by ribosome biogenesis GTPase / thiamine phosphate phosphatase: rsgA.
Thiamin diphosphate <=> Thiamin triphosphate. Thiamin diphosphate + ADP <=> Thiamin triphosphate + AMP (R11319, EC 2.7.4.3). Catalysed by adenylate kinase: EER00_03765.
D-Glucuronolactone <=> D-Glucarate. D-Glucuronolactone + NAD+ + 2 H2O <=> D-Glucarate + NADH + H+ (R02957, EC 1.2.1.3). Catalysed by aldehyde dehydrogenase (NAD+): EER00_00720, EER00_01560.
Indole-3-acetaldehyde <=> Indole-3-acetate. Indole-3-acetaldehyde + NAD+ + H2O <=> Indole-3-acetate + NADH + H+ (R02678, EC 1.2.1.3). Catalysed by aldehyde dehydrogenase (NAD+): EER00_00720, EER00_01560.
3-Hydroxyanthranilate <=> Cinnavalininate. 2 3-Hydroxyanthranilate + 4 Oxygen <=> Cinnavalininate + 2 Superoxide + 2 Hydrogen peroxide + 2 H+ (R02670, EC 1.11.1.6). Catalysed by catalase: EER00_05125.
Nicotinate D-ribonucleotide <=> Nicotinate. Nicotinate D-ribonucleotide + Diphosphate + ADP + Orthophosphate <=> Nicotinate + 5-Phospho-alpha-D-ribose 1-diphosphate + ATP + H2O + H+ (R01724, EC 6.3.4.21). Catalysed by nicotinate phosphoribosyltransferase: EER00_02415.
Nicotinate <=> Nicotinamide. Nicotinamide + H2O <=> Nicotinate + Ammonia (R01268, EC 3.5.1.19). Catalysed by nicotinamidase/pyrazinamidase: EER00_02105.
Nicotinate D-ribonucleoside <=> Nicotinate. Nicotinate D-ribonucleoside + Orthophosphate <=> Nicotinate + alpha-D-Ribose 1-phosphate + H+ (R02295, EC 2.4.2.1). Catalysed by purine-nucleoside phosphorylase: deoD.
NAD+ <=> NADP+. ATP + NAD+ <=> ADP + NADP+ (R00104, EC 2.7.1.23). Catalysed by NAD+ kinase: EER00_00690.
NAD+ <=> Nicotinamide. NAD+ + Histone N6-acetyl-L-lysine + H2O <=> Nicotinamide + Histone-L-lysine + O-Acetyl-ADP-ribose + H+ (R10633, EC 2.3.1.286). Catalysed by NAD-dependent protein deacetylase/lipoamidase: EER00_02815.
NAD+ <=> Nicotinamide. NAD+ + Protein N6-acetyl-L-lysine + H2O <=> Nicotinamide + Protein lysine + O-Acetyl-ADP-ribose + H+ (R10634, EC 2.3.1.286). Catalysed by NAD-dependent protein deacetylase/lipoamidase: EER00_02815.
dGDP <=> dGTP. dGTP + Pyruvate <=> dGDP + Phosphoenolpyruvate (R01858, EC 2.7.1.40). Catalysed by pyruvate kinase: pyk.
dGDP <=> dGMP. ATP + dGMP <=> ADP + dGDP (R02090, EC 2.7.4.8). Catalysed by guanylate kinase: gmk.
dCDP <=> dCMP. ATP + dCMP <=> ADP + dCDP (R01665, EC 2.7.4.25). Catalysed by CMP/dCMP kinase: cmk.
L-Citrulline <=> L-Arginine. L-Arginine + H2O <=> L-Citrulline + Ammonia (R00552, EC 3.5.3.6). Catalysed by arginine deiminase: EER00_03340.
Thymine <=> Thymidine. Thymidine + Orthophosphate <=> Thymine + 2-Deoxy-D-ribose 1-phosphate (R01570, EC 2.4.2.4). Catalysed by thymidine phosphorylase: EER00_04225.
Thymidine <=> dTMP. ATP + Thymidine <=> ADP + dTMP (R01567, EC 2.7.1.21). Catalysed by thymidine kinase: EER00_03420.
Biotin <=> Biotinyl-5'-AMP. ATP + Biotin <=> Diphosphate + Biotinyl-5'-AMP (R01074, EC 6.3.4.15). Catalysed by BirA family transcriptional regulator, biotin operon repressor / biotin---[acetyl-CoA-carboxylase] ligase: EER00_01265.
Biotinyl-5'-AMP <=> Holo-[carboxylase]. Biotinyl-5'-AMP + Apo-[carboxylase] <=> AMP + Holo-[carboxylase] (R05145, EC 6.3.4.15). Catalysed by BirA family transcriptional regulator, biotin operon repressor / biotin---[acetyl-CoA-carboxylase] ligase: EER00_01265.
Tetrahydrobiopterin <=> 7,8-Dihydrobiopterin. Tetrahydrobiopterin + NADP+ <=> 7,8-Dihydrobiopterin + NADPH + H+ (R11765, EC 1.5.1.3). Catalysed by dihydrofolate reductase: EER00_00670.
Reduced FMN <=> FMN. Reduced FMN + NADP+ <=> FMN + NADPH + H+ (R05706, EC 1.5.1.39). Catalysed by FMN reductase [NAD(P)H]: EER00_01505.
Propanoate <=> Propanoyl phosphate. ATP + Propanoate <=> ADP + Propanoyl phosphate (R01353, EC 2.7.2.1). Catalysed by acetate kinase: EER00_02295.
D-Tagatose 6-phosphate <=> D-Tagatose 1,6-bisphosphate. D-Tagatose 6-phosphate + ATP <=> D-Tagatose 1,6-bisphosphate + ADP (R03236, EC 2.7.1.11). Catalysed by 6-phosphofructokinase 1: EER00_04905.
D-Tagatose 6-phosphate <=> D-Tagatose 1,6-bisphosphate. CTP + D-Tagatose 6-phosphate <=> CDP + D-Tagatose 1,6-bisphosphate (R03237, EC 2.7.1.11). Catalysed by 6-phosphofructokinase 1: EER00_04905.
D-Tagatose 6-phosphate <=> D-Tagatose 1,6-bisphosphate. UTP + D-Tagatose 6-phosphate <=> UDP + D-Tagatose 1,6-bisphosphate (R03238, EC 2.7.1.11). Catalysed by 6-phosphofructokinase 1: EER00_04905.
D-Tagatose 6-phosphate <=> D-Tagatose 1,6-bisphosphate. ITP + D-Tagatose 6-phosphate <=> IDP + D-Tagatose 1,6-bisphosphate (R03239, EC 2.7.1.11). Catalysed by 6-phosphofructokinase 1: EER00_04905.
4-Aminobutyraldehyde <=> 4-Aminobutanoate. 4-Aminobutyraldehyde + NADP+ + H2O <=> 4-Aminobutanoate + NADPH + H+ (R01986, EC 1.2.1.3). Catalysed by aldehyde dehydrogenase (NAD+): EER00_00720, EER00_01560.
4-Aminobutyraldehyde <=> 4-Aminobutanoate. 4-Aminobutyraldehyde + NAD+ + H2O <=> 4-Aminobutanoate + NADH + H+ (R02549, EC 1.2.1.3). Catalysed by aldehyde dehydrogenase (NAD+): EER00_00720, EER00_01560.
3'-Phosphoadenylyl sulfate <=> Adenylyl sulfate. 3'-Phosphoadenylyl sulfate + H2O <=> Adenylyl sulfate + Orthophosphate (R00508, EC 3.1.3.7). Catalysed by bifunctional oligoribonuclease and PAP phosphatase NrnA: EER00_03895.
Lactose <=> alpha-D-Glucose + D-Galactose. Lactose + H2O <=> alpha-D-Glucose + D-Galactose (R01678, EC 3.2.1.23). Catalysed by evolved beta-galactosidase subunit alpha: EER00_03060.
sn-Glycerol 3-phosphate <=> Glycerol. ATP + Glycerol <=> ADP + sn-Glycerol 3-phosphate (R00847, EC 2.7.1.30). Catalysed by glycerol kinase: glpK (EER00_02980).
sn-Glycerol 3-phosphate <=> Glycerone phosphate. sn-Glycerol 3-phosphate + FAD <=> Glycerone phosphate + FADH2 (R00848, EC 1.1.5.3). Catalysed by glycerol-3-phosphate dehydrogenase: glpO (EER00_02985).
sn-Glycerol 3-phosphate <=> 1-Acyl-sn-glycerol 3-phosphate. Acyl phosphate + sn-Glycerol 3-phosphate <=> 1-Acyl-sn-glycerol 3-phosphate + Orthophosphate (R12241, EC 2.3.1.275). Catalysed by acyl phosphate:glycerol-3-phosphate acyltransferase: plsY (EER00_00640).
N-Acetyl-D-glucosamine 6-phosphate <=> D-Glucosamine 6-phosphate. N-Acetyl-D-glucosamine 6-phosphate + H2O <=> D-Glucosamine 6-phosphate + Acetate (R02059, EC 3.5.1.25). Catalysed by N-acetylglucosamine-6-phosphate deacetylase: nagA (EER00_02235).
N-Acetyl-D-glucosamine 6-phosphate <=> N-Acetyl-D-mannosamine 6-phosphate (R02087, EC 5.1.3.9). Catalysed by N-acylglucosamine-6-phosphate 2-epimerase: EER00_02440.
CDP-diacylglycerol <=> Phosphatidylglycerophosphate. CDP-diacylglycerol + sn-Glycerol 3-phosphate <=> CMP + Phosphatidylglycerophosphate (R01801, EC 2.7.8.5). Catalysed by CDP-diacylglycerol---glycerol-3-phosphate 3-phosphatidyltransferase: pgsA (EER00_04330).
Cardiolipin <=> Phosphatidylglycerol. 2 Phosphatidylglycerol <=> Cardiolipin + Glycerol (R07390, EC 2.7.8.-). Catalysed by cardiolipin synthase A/B: cls (EER00_02470).
D-Glucose 6-phosphate <=> D-Fructose 6-phosphate (R00771, EC 5.3.1.9). Catalysed by glucose-6-phosphate isomerase: EER00_04955.
Cys-Gly <=> Glycine + L-Cysteine. Cys-Gly + H2O <=> L-Cysteine + Glycine (R00899, EC 3.4.11.1). Catalysed by leucyl aminopeptidase: EER00_01340.
R-S-Cysteinylglycine <=> S-Substituted L-cysteine. R-S-Cysteinylglycine + H2O <=> S-Substituted L-cysteine + Glycine (R04951, EC 3.4.11.1). Catalysed by leucyl aminopeptidase: EER00_01340.
Glutathione disulfide <=> Glutathione. Hydrogen peroxide + 2 Glutathione <=> Glutathione disulfide + 2 H2O (R00274, EC 1.11.1.9). Catalysed by glutathione peroxidase: EER00_01700.
Peptide <=> L-Proline. Peptide + H2O <=> L-Proline + Peptide (R00135, EC 3.4.11.5). Catalysed by proline iminopeptidase: pip (EER00_00830).
L-Asparagine <=> L-Aspartate. ATP + L-Aspartate + Ammonia <=> AMP + Diphosphate + L-Asparagine (R00483, EC 6.3.1.1). Catalysed by aspartate--ammonia ligase: asnA (EER00_02240).
ITP <=> IMP. ITP + H2O <=> IMP + Diphosphate (R00720, EC 3.6.1.66). Catalysed by XTP/dITP diphosphohydrolase: rdgB.
D-Ribose <=> D-Ribose 5-phosphate. ATP + D-Ribose <=> ADP + D-Ribose 5-phosphate (R01051, EC 2.7.1.15). Catalysed by ribokinase: rbsK (EER00_04495).
(R)-S-Lactoylglutathione <=> (R)-Lactate. (R)-S-Lactoylglutathione + H2O <=> Glutathione + (R)-Lactate (R01736, EC 3.1.2.6). Catalysed by hydroxyacylglutathione hydrolase: EER00_03615.
Imidazole-4-acetaldehyde <=> Imidazole-4-acetate. Imidazole-4-acetaldehyde + NAD+ + H2O <=> Imidazole-4-acetate + NADH + H+ (R04065, EC 1.2.1.3). Catalysed by aldehyde dehydrogenase (NAD+): EER00_00720, EER00_01560.
D-Mannitol 1-phosphate <=> D-Fructose 6-phosphate. D-Mannitol 1-phosphate + NAD+ <=> D-Fructose 6-phosphate + NADH + H+ (R00758, EC 1.1.1.17). Catalysed by mannitol-1-phosphate 5-dehydrogenase: EER00_00105.
Nicotinamide-beta-riboside <=> Nicotinamide. Nicotinamide-beta-riboside + Orthophosphate <=> Nicotinamide + alpha-D-Ribose 1-phosphate (R02294, EC 2.4.2.1). Catalysed by purine-nucleoside phosphorylase: deoD.
Nicotinamide D-ribonucleotide <=> NAD+. ATP + Nicotinamide D-ribonucleotide <=> Diphosphate + NAD+ (R00137, EC 2.7.7.18). Catalysed by nicotinate-nucleotide adenylyltransferase: EER00_00555.
Nicotinamide D-ribonucleotide <=> Nicotinate D-ribonucleotide. Nicotinamide D-ribonucleotide + H2O <=> Nicotinate D-ribonucleotide + Ammonia (R02322, EC 3.5.1.42). Catalysed by nicotinamide-nucleotide amidase: EER00_00435.
Deoxycytidine <=> Deoxyuridine. Deoxycytidine + H2O <=> Deoxyuridine + Ammonia (R02485, EC 3.5.4.5). Catalysed by cytidine deaminase: cdd.
Deoxyuridine <=> dUMP. ATP + Deoxyuridine <=> ADP + dUMP (R02099, EC 2.7.1.21). Catalysed by thymidine kinase: EER00_03420.
Deoxyuridine <=> Uracil. Deoxyuridine + Orthophosphate <=> Uracil + 2-Deoxy-D-ribose 1-phosphate (R02484, EC 2.4.2.4, 2.4.2.1). Catalysed by thymidine phosphorylase: EER00_04225; purine-nucleoside phosphorylase: deoD.
(R)-S-Lactoylglutathione <=> Methylglyoxal. (R)-S-Lactoylglutathione <=> Glutathione + Methylglyoxal (R02530, EC 4.4.1.5). Catalysed by lactoylglutathione lyase: EER00_05090.
Mannitol <=> D-Mannitol 1-phosphate. Protein N(pi)-phospho-L-histidine + Mannitol <=> Protein histidine + D-Mannitol 1-phosphate (R02704, EC 2.7.1.197). Catalysed by mannitol PTS system EIIA component: EER00_00100; mannitol PTS system EIICBA or EIICB component: EER00_03050.
beta-D-Fructose 6-phosphate <=> alpha-D-Glucose 6-phosphate. alpha-D-Glucose 6-phosphate <=> beta-D-Fructose 6-phosphate (R02740, EC 5.3.1.9). Catalysed by glucose-6-phosphate isomerase: EER00_04955.
2-Deoxy-D-ribose 5-phosphate <=> D-Glyceraldehyde 3-phosphate. 2-Deoxy-D-ribose 5-phosphate <=> D-Glyceraldehyde 3-phosphate + Acetaldehyde (R01066, EC 4.1.2.4). Catalysed by deoxyribose-phosphate aldolase: deoC (EER00_01730).
2-Deoxy-D-ribose 5-phosphate <=> Deoxyribose. 2-Deoxy-D-ribose 5-phosphate + ADP <=> Deoxyribose + ATP (R02750, EC 2.7.1.15). Catalysed by ribokinase: rbsK.
XTP <=> Xanthosine 5'-phosphate. XTP + H2O <=> Xanthosine 5'-phosphate + Diphosphate (R02720, EC 3.6.1.66). Catalysed by XTP/dITP diphosphohydrolase: rdgB.
Pantetheine <=> Pantetheine 4'-phosphate. ATP + Pantetheine <=> ADP + Pantetheine 4'-phosphate (R02971, EC 2.7.1.33). Catalysed by type III pantothenate kinase: EER00_02695.
3-Mercaptolactate <=> Mercaptopyruvate. 3-Mercaptolactate + NAD+ <=> Mercaptopyruvate + NADH + H+ (R03104, EC 1.1.1.27). Catalysed by L-lactate dehydrogenase: EER00_03625.
4-Trimethylammoniobutanal <=> 4-Trimethylammoniobutanoate. 4-Trimethylammoniobutanal + NAD+ + H2O <=> 4-Trimethylammoniobutanoate + NADH + H+ (R03283, EC 1.2.1.3). Catalysed by aldehyde dehydrogenase (NAD+): EER00_00720, EER00_01560.
2',3'-Cyclic AMP <=> 3'-AMP. 2',3'-Cyclic AMP + H2O <=> 3'-AMP (R03537, EC 3.1.4.16). Catalysed by 2',3'-cyclic-nucleotide 2'-phosphodiesterase: EER00_04925.
2',3'-Cyclic UMP <=> 3'-UMP. 2',3'-Cyclic UMP + H2O <=> 3'-UMP (R03538, EC 3.1.4.16). Catalysed by 2',3'-cyclic-nucleotide 2'-phosphodiesterase: EER00_04925.
Carbamate <=> Carbamoyl phosphate. ATP + Carbamate <=> ADP + Carbamoyl phosphate (R01395, EC 2.7.2.2). Catalysed by carbamate kinase: EER00_03350.
D-Allose 6-phosphate <=> D-Allulose 6-phosphate (R09030, EC 5.3.1.6). Catalysed by ribose 5-phosphate isomerase B: EER00_04990.
L-Selenocysteine <=> L-Alanine + Hydrogen selenide. L-Selenocysteine + Reduced acceptor <=> Hydrogen selenide + L-Alanine + Acceptor (R03599, EC 4.4.1.16). Catalysed by cysteine desulfurase / selenocysteine lyase: EER00_04445.
Glutaminyl-tRNA <=> L-Glutamyl-tRNA(Gln). Glutaminyl-tRNA + L-Glutamate + Orthophosphate + ADP <=> L-Glutamyl-tRNA(Gln) + L-Glutamine + ATP + H2O (R03905, EC 6.3.5.7). Catalysed by aspartyl-tRNA(Asn)/glutamyl-tRNA(Gln) amidotransferase subunit A: EER00_04615; aspartyl-tRNA(Asn)/glutamyl-tRNA(Gln) amidotransferase subunit B: gatB (EER00_04620); aspartyl-tRNA(Asn)/glutamyl-tRNA(Gln) amidotransferase subunit C: EER00_04610.
L-Glutamyl-tRNA(Gln) <=> L-Glutamate. ATP + L-Glutamate + tRNA(Gln) <=> AMP + Diphosphate + L-Glutamyl-tRNA(Gln) (R03651, EC 6.1.1.24). Catalysed by nondiscriminating glutamyl-tRNA synthetase: gltX.
2',3'-Cyclic CMP <=> 3'-CMP. 2',3'-Cyclic CMP + H2O <=> 3'-CMP (R03929, EC 3.1.4.16). Catalysed by 2',3'-cyclic-nucleotide 2'-phosphodiesterase: EER00_04925.
5-Hydroxyindoleacetaldehyde <=> 5-Hydroxyindoleacetate. 5-Hydroxyindoleacetaldehyde + NAD+ + H2O <=> 5-Hydroxyindoleacetate + H+ + NADH (R04903, EC 1.2.1.3). Catalysed by aldehyde dehydrogenase (NAD+): EER00_00720, EER00_01560.
L-Selenomethionine <=> Selenomethionyl-tRNA(Met). ATP + L-Selenomethionine + tRNA(Met) <=> AMP + Diphosphate + Selenomethionyl-tRNA(Met) (R04773, EC 6.1.1.10). Catalysed by methionyl-tRNA synthetase: metG (EER00_04135).
2',3'-Cyclic GMP <=> Guanosine 3'-phosphate. 2',3'-Cyclic GMP + H2O <=> Guanosine 3'-phosphate (R05135, EC 3.1.4.16). Catalysed by 2',3'-cyclic-nucleotide 2'-phosphodiesterase: EER00_04925.
trans-3-Chloroacrylic acid <=> trans-3-Chloroallyl aldehyde. trans-3-Chloroallyl aldehyde + H2O <=> trans-3-Chloroacrylic acid + 2 H+ (R05237, EC 1.2.1.3). Catalysed by aldehyde dehydrogenase (NAD+): EER00_00720, EER00_01560.
cis-3-Chloroacrylic acid <=> cis-3-Chloroallyl aldehyde. cis-3-Chloroallyl aldehyde + H2O <=> cis-3-Chloroacrylic acid + 2 H+ (R05238, EC 1.2.1.3). Catalysed by aldehyde dehydrogenase (NAD+): EER00_00720, EER00_01560.
Chloroacetic acid <=> Chloroacetaldehyde. Chloroacetaldehyde + NAD+ + H2O <=> Chloroacetic acid + NADH + H+ (R05286, EC 1.2.1.3). Catalysed by aldehyde dehydrogenase (NAD+): EER00_00720, EER00_01560.
(R)-Lipoate <=> Lipoyl-AMP. ATP + (R)-Lipoate <=> Diphosphate + Lipoyl-AMP (R07770, EC 6.3.1.20). Catalysed by lipoate---protein ligase: EER00_00375.
(R)-Lipoate <=> Enzyme N6-(lipoyl)lysine. ATP + (R)-Lipoate + [Lipoyl-carrier protein]-L-lysine <=> Protein N6-(lipoyl)lysine + AMP + Diphosphate (R11143, EC 6.3.1.20). Catalysed by lipoate---protein ligase: EER00_00375.
Acyl-[acyl-carrier protein] <=> Acyl phosphate. Acyl-[acyl-carrier protein] + Orthophosphate <=> Acyl phosphate + Acyl-carrier protein (R12240, EC 2.3.1.274). Catalysed by phosphate acyltransferase: plsX (EER00_04475).
(R)-Lipoate <=> Lipoylprotein. ATP + (R)-Lipoate + Glycine cleavage system H <=> Lipoylprotein + AMP + Diphosphate (R12433, EC 6.3.1.20). Catalysed by lipoate---protein ligase: EER00_00375.
Dihydrolipoate <=> Dihydrolipoyl-AMP. ATP + Dihydrolipoate <=> Dihydrolipoyl-AMP + Diphosphate (R12434). Catalysed by lipoate---protein ligase: EER00_00375.

[Other genes on the map]
EER00_01620: F0F1 ATP synthase subunit A [K02108]
atpF (EER00_01610): F0F1 ATP synthase subunit B [K02109]
atpE (EER00_01615): ATP synthase F0 subunit C [K02110]
atpA (EER00_01600): F0F1 ATP synthase subunit alpha [K02111; EC 7.1.2.2, 7.2.2.1]
atpD (EER00_01590): F0F1 ATP synthase subunit beta [K02112; EC 7.1.2.2, 7.2.2.1]
atpH (EER00_01605): ATP synthase F1 subunit delta [K02113]
EER00_01585: hypothetical protein [K02114]
atpG (EER00_01595): ATP synthase F1 subunit gamma [K02115]
EER00_00520: glucosamine-6-phosphate deaminase [K02564; EC 3.5.99.6]

Name of this pathway: Metabolic pathways - Malacoplasma iowae
KEGG pathway miw01100

[Modules complete in this genome]
Riboflavin biosynthesis, plants and bacteria, GTP => riboflavin/FMN/FAD (M00125)
beta-Oxidation, acyl-CoA synthesis (M00086)
Glycolysis, core module involving three-carbon compounds (M00002)
Coenzyme A biosynthesis, pantothenate => CoA (M00120)
UDP-Gal biosynthesis, Gal => UDP-Gal (M00554)
F-type ATPase, prokaryotes and chloroplasts (M00157)
Phosphate acetyltransferase-acetate kinase pathway, acetyl-CoA => acetate (M00579)
Pyruvate oxidation, pyruvate => acetyl-CoA (M00307)
